One subsystem of output_orthofinder_from_sf301 (PaulineGHG/aucomana), a genome-scale metabolic model of an organism or community that the file does not name: 7 reactions and 7 genes.

reaction | equation | compartment | EC | gene rule | PMID
regulator for metE and metH | L-homocysteine + a 5-methyltetrahydrofolate → L-methionine + a tetrahydrofolate | cytosol | - | EcHS_A4052 | -
glycine decarboxylase, P protein of glycine cleavage system | glycine + a tetrahydrofolate + NAD+ ⇌ a 5,10-methylenetetrahydrofolate + ammonium + CO2 + NADH | cytosol | - | (EcHS_A3062) or (EcHS_A3064) | -
serine hydroxymethyltransferase | L-serine + a tetrahydrofolate ⇌ a 5,10-methylenetetrahydrofolate + glycine + H2O | cytosol | - | EcHS_A2704 | -
5,10-methylene-tetrahydrofolate dehydrogenase; 5,10-methylene-tetrahydrofolate cyclohydrolase | a 5,10-methylenetetrahydrofolate + NADP+ ⇌ a 5,10-methenyltetrahydrofolate + NADPH | cytosol | - | EcHS_A0603 | -
5,10-methylene-tetrahydrofolate dehydrogenase; 5,10-methylene-tetrahydrofolate cyclohydrolase | a 5,10-methenyltetrahydrofolate + H2O ⇌ an N10-formyltetrahydrofolate + H+ | cytosol | - | EcHS_A0603 | -
thymidylate synthetase | a 5,10-methylenetetrahydrofolate + dUMP → dTMP + a 7,8-dihydrofolate | cytosol | - | EcHS_A2973 | -
dihydrofolate reductase type I | a 7,8-dihydrofolate + NADPH + H+ → a tetrahydrofolate + NADP+ | cytosol | - | EcHS_A0054 | -

Subsystem: folate transformations II